pyrimidine deoxyribonucleotides dephosphorylation in an organism or community that the file does not name
Subsystem of GCA_029023865.1 (dienerlab/2026_strain_course), a genome-scale metabolic model of an organism or community that the file does not name. It holds 16 reactions and 2 genes.

1. NAD+ phosphohydrolase, EC 3.6.1.23, 3.6.1.9
   H2O + NAD -> 2 H+ + AMP + Nicotinamide ribonucleotide  (cytosol)
   Genes: CP118969_1_182

2. FAD nucleotidohydrolase, EC 3.6.1.23, 3.6.1.9
   H2O + FAD -> 2 H+ + AMP + FMN  (cytosol)
   Genes: CP118969_1_182

3. UDP-glucose glucophosphohydrolase, EC 3.6.1.23, 3.6.1.9
   H2O + UDP-glucose -> 2 H+ + UMP + Glucose-1-phosphate  (cytosol)
   Genes: CP118969_1_182

4. GTP diphosphohydrolase (diphosphate-forming), EC 3.6.1.23, 3.6.1.9
   H2O + GTP -> PPi + 2 H+ + GMP  (cytosol)
   Genes: CP118969_1_182

5. 3'-phosphoadenylyl-sulfate sulfohydrolase, EC 3.6.1.23, 3.6.1.9
   H2O + 3-phosphoadenylylsulfate -> 2 H+ + Adenosine 3-5-bisphosphate + Sulfate  (cytosol)
   Genes: CP118969_1_182

6. Uridine triphosphate pyrophosphohydrolase, EC 3.6.1.23, 3.6.1.9
   H2O + UTP -> PPi + 2 H+ + UMP  (cytosol)
   Genes: CP118969_1_182

7. Inosine 5'-triphosphate pyrophosphohydrolase, EC 3.6.1.23, 3.6.1.9
   H2O + ITP -> PPi + 2 H+ + IMP  (cytosol)
   Genes: CP118969_1_182

8. dCDP nucleotidohydrolase, EC 3.6.1.6
   H2O + dCDP -> Phosphate + 2 H+ + dCMP  (cytosol)
   Genes: CP118969_1_1552

9. 2'-Deoxyguanosine 5'-triphosphate diphosphohydrolase, EC 3.6.1.23, 3.6.1.9
   H2O + dGTP -> PPi + 2 H+ + dGMP  (cytosol)
   Genes: CP118969_1_182

10. dUTP nucleotidohydrolase, EC 3.6.1.23, 3.6.1.9
   H2O + dUTP -> PPi + 2 H+ + dUMP  (cytosol)
   Genes: CP118969_1_182

11. XTP pyrophosphohydrolase, EC 3.6.1.23, 3.6.1.9
   H2O + XTP -> PPi + 2 H+ + XMP  (cytosol)
   Genes: CP118969_1_182

12. Deamino-NAD+ nucleotidohydrolase, EC 3.6.1.23, 3.6.1.9
   H2O + Deamido-NAD -> 2 H+ + AMP + Nicotinate ribonucleotide  (cytosol)
   Genes: CP118969_1_182

13. Dephospho-CoA nucleotidohydrolase, EC 3.6.1.23, 3.6.1.9
   H2O + Dephospho-CoA -> 2 H+ + AMP + Phosphopantetheine  (cytosol)
   Genes: CP118969_1_182

14. 2'-Deoxyinosine-5'-triphosphate pyrophosphohydrolase, EC 3.6.1.23, 3.6.1.9
   H2O + dITP -> PPi + 2 H+ + dIMP  (cytosol)
   Genes: CP118969_1_182

15. Dinucleotide nucleotidohydrolase, EC 3.6.1.23, 3.6.1.9
   H2O + Dinucleotide -> 2 Mononucleotide  (cytosol)
   Genes: CP118969_1_182

16. inosine triphosphate pyrophosphatase, EC 3.6.1.23, 3.6.1.9
   H2O + 6-Thioinosine-5'-triphosphate -> PPi + H+ + 6-Thioinosine 5'-monophosphate  (cytosol)
   Genes: CP118969_1_182

Genes: CP118969_1_182, CP118969_1_1552